Path2Models BMID000000142625: genome-scale metabolic model of Staphylococcus aureus (strain TW20 / 0582)
Generated automatically from KEGG and MetaCyc with the SuBliMinaL Toolbox for the Path2Models project (PMID 24180668). The file also holds 839 placeholder transport steps without genes, one for each metabolite, which are not listed.

The model has 848 reactions, 1621 metabolites and 515 genes. Metabolites by compartment: intracellular 795, extracellular 793, biomass 33.
The model assigns no subsystems; reactions are grouped by the KEGG pathway of their KEGG reaction, so a group may be only a fragment of its pathway. Arrows are two-way because the pipeline did not curate directions.

Subsystems (reactions, genes):
- Purine metabolism: 76, 59
- Pyrimidine metabolism: 64, 46
- Glycolysis / Gluconeogenesis: 43, 45
- Fatty acid biosynthesis: 43, 14
- Arginine and proline metabolism: 36, 26
- Pyruvate metabolism: 35, 46
- Phenylalanine, tyrosine and tryptophan biosynthesis: 29, 19
- Amino sugar and nucleotide sugar metabolism: 28, 30
- Glycine, serine and threonine metabolism: 26, 31
- Alanine, aspartate and glutamate metabolism: 26, 22
- Citrate cycle (TCA cycle): 25, 26
- Valine, leucine and isoleucine biosynthesis: 24, 11
- Aminoacyl-tRNA biosynthesis: 24, 24
- Methane metabolism: 23, 31
- Carbon fixation pathways in prokaryotes: 23, 41
- Folate biosynthesis: 23, 17
- Pentose phosphate pathway: 22, 20
- One carbon pool by folate: 21, 13
- Nitrogen metabolism: 21, 14
- Cysteine and methionine metabolism: 21, 20
- Reactions with no subsystem: 20, 36
- Porphyrin and chlorophyll metabolism: 20, 17
- Pantothenate and CoA biosynthesis: 19, 15
- Valine, leucine and isoleucine degradation: 18, 16
- Glycerophospholipid metabolism: 18, 17
- Galactose metabolism: 17, 18
- Peptidoglycan biosynthesis: 17, 14
- Carbon fixation in photosynthetic organisms: 15, 15
- Terpenoid backbone biosynthesis: 15, 14
- Biotin metabolism: 15, 10
- Butanoate metabolism: 14, 20
- Lysine biosynthesis: 14, 15
- Histidine metabolism: 14, 13
- Fructose and mannose metabolism: 13, 14
- Starch and sucrose metabolism: 13, 11
- Ubiquinone and other terpenoid-quinone biosynthesis: 13, 10
- Propanoate metabolism: 12, 18
- Glyoxylate and dicarboxylate metabolism: 12, 14
- Fatty acid degradation: 12, 7
- Riboflavin metabolism: 11, 6
- Glutathione metabolism: 10, 8
- Nicotinate and nicotinamide metabolism: 10, 7
- Glycerolipid metabolism: 9, 10
- Fatty acid elongation: 8, 4
- Vitamin B6 metabolism: 8, 4
- Selenocompound metabolism: 7, 6
- Thiamine metabolism: 7, 8
- Carotenoid biosynthesis: 7, 4
- Pentose and glucuronate interconversions: 6, 5
- Biosynthesis of unsaturated fatty acids: 6, 6
- Lysine degradation: 6, 7
- Tryptophan metabolism: 6, 7
- D-Glutamine and D-glutamate metabolism: 6, 7
- C5-Branched dibasic acid metabolism: 6, 9
- Phenylalanine metabolism: 6, 4
- Inositol phosphate metabolism: 5, 4
- Cyanoamino acid metabolism: 5, 4
- Taurine and hypotaurine metabolism: 5, 8
- Sulfur metabolism: 5, 5
- Benzoate degradation: 4, 5
- Tyrosine metabolism: 4, 4
- beta-Alanine metabolism: 4, 3
- D-Alanine metabolism: 4, 6
- Lipoic acid metabolism: 4, 4
- Glucosinolate biosynthesis: 3, 1
- D-Arginine and D-ornithine metabolism: 3, 1
- Streptomycin biosynthesis: 3, 3
- Butirosin and neomycin biosynthesis: 3, 2
- Arachidonic acid metabolism: 3, 3
- Synthesis and degradation of ketone bodies: 2, 3
- Novobiocin biosynthesis: 2, 3
- Isoquinoline alkaloid biosynthesis: 2, 2
- Tropane, piperidine and pyridine alkaloid biosynthesis: 2, 2
- Dioxin degradation: 2, 2
- Xylene degradation: 2, 2
- Chloroalkane and chloroalkene degradation: 2, 2
- Naphthalene degradation: 2, 2
- Aminobenzoate degradation: 2, 2
- Primary bile acid biosynthesis: 2, 1
- Ether lipid metabolism: 2, 1
- Retinol metabolism: 2, 1
- Biosynthesis of siderophore group nonribosomal peptides: 1, 1
- Atrazine degradation: 1, 3
- Benzoxazinoid biosynthesis: 1, 1
- Tetracycline biosynthesis: 1, 6
- Aflatoxin biosynthesis: 1, 6
- Steroid biosynthesis: 1, 1
- Sesquiterpenoid and triterpenoid biosynthesis: 1, 1
- Ascorbate and aldarate metabolism: 1, 3
- Biosynthesis of type II polyketide products: 1, 1
- Zeatin biosynthesis: 1, 1
- Phosphonate and phosphinate metabolism: 1, 1
- Biosynthesis of ansamycins: 1, 1

Biomass reaction BIOMASS_REACTION: glycine + L-tyrosine zwitterion + L-aspartate(1-) + L-lysinium(1+) + L-threonine zwitterion + L-isoleucine zwitterion + L-leucine zwitterion + L-valine zwitterion + L-argininium(1+) + L-asparagine zwitterion + glutamate(1-) + L-glutamine zwitterion + L-proline + L-histidine zwitterion + L-alanine zwitterion + L-serine + L-cysteine zwitterion + L-methionine zwitterion + L-phenylalanine + L-tryptophan zwitterion + AMP + GMP(3-) + CMP + UMP(2-) + dAMP + dGMP(2-) + dCMP(2-) + dTMP + glycogen + ATP => ADP + phosphate + biomass